# Cardiolipin Biosynthesis CL(a-13:0/14:0/a-15:0/24:0) (SMP0230699)

Organism: Homo sapiens
Category: Metabolite Pathway / Metabolic

## Description
Cardiolipin (CL) is an important component of the inner mitochondrial membrane where it constitutes about 20% of the total lipid composition. It is essential for the optimal function of numerous enzymes that are involved in mitochondrial energy metabolism (Wikipedia). Cardiolipin biosynthesis occurs mainly in the mitochondria, but there also exists an alternative synthesis route for CDP-diacylglycerol that takes place in the endoplasmic reticulum. This second route may supplement this pathway. All membrane-localized enzymes are coloured dark green in the image. First, dihydroxyacetone phosphate (or glycerone phosphate) from glycolysis is used by the cytosolic enzyme glycerol-3-phosphate dehydrogenase [NAD(+)] to synthesize sn-glycerol 3-phosphate. Second, the mitochondrial outer membrane enzyme glycerol-3-phosphate acyltransferase esterifies an acyl-group to the sn-1 position of sn-glycerol 3-phosphate to form 1-acyl-sn-glycerol 3-phosphate (lysophosphatidic acid or LPA). Third, the enzyme 1-acyl-sn-glycerol-3-phosphate acyltransferase converts LPA into phosphatidic acid (PA or 1,2-diacyl-sn-glycerol 3-phosphate) by esterifying an acyl-group to the sn-2 position of the glycerol backbone. PA is then transferred to the inner mitochondrial membrane to continue cardiolipin synthesis. Fourth, magnesium-dependent phosphatidate cytidylyltransferase catalyzes the conversion of PA into CDP-diacylglycerol. Fifth, CDP-diacylglycerol--glycerol-3-phosphate 3-phosphatidyltransferase synthesizes phosphatidylglycerophosphate (PGP). Sixth, phosphatidylglycerophosphatase and protein-tyrosine phosphatase dephosphorylates PGP to form phosphatidylglycerol (PG). Last, cardiolipin synthase catalyzes the synthesis of cardiolipin by transferring a phosphatidyl group from a second CDP-diacylglycerol to PG. It requires a divalent metal cation cofactor.

## Proteins
Glycerol-3-phosphate dehydrogenase [NAD(+)], cytoplasmic (GPD1, P21695); 1-Acyl-sn-glycerol-3-phosphate acyltransferase epsilon (AGPAT5, Q9NUQ2); Phosphatidate cytidylyltransferase 2 (CDS2, O95674); CDP-diacylglycerol--glycerol-3-phosphate 3-phosphatidyltransferase, mitochondrial (PGS1, Q32NB8); Phosphatidylglycerophosphatase and protein-tyrosine phosphatase 1 (PTPMT1, Q8WUK0); Cardiolipin synthase (CRLS1, Q9UJA2); Glycerol-3-phosphate acyltransferase

## Genes in the diagram
GPAM

## Metabolites
Anteisotridecanoyl-CoA; Coenzyme A; Cytidine monophosphate; Cytidine triphosphate; Dihydroxyacetone phosphate; Glycerol 3-phosphate; Hydrogen Ion; LysoPA(a-13:0/0:0); NAD; NADH; PG(16:0/16:0); Phosphate; Pyrophosphate; Tetradecanoyl-CoA ; Water

## Reactions among these elements
1. Dihydroxyacetone phosphate + NADH => Glycerol 3-phosphate + NAD; catalysed by Glycerol-3-phosphate dehydrogenase [NAD(+)], cytoplasmic (GPD1)
2. Anteisotridecanoyl-CoA + Glycerol 3-phosphate => Coenzyme A + LysoPA(a-13:0/0:0); catalysed by Glycerol-3-phosphate acyltransferase (GPAM)

## References
PMID 16678169, PMID 21173190, PMID 22409430, PMID 16460752, PMID 24549054, PMID 7772607, PMID 14702039, PMID 17974005